Cardiolipin Biosynthesis CL(20:5(5Z,8Z,11Z,14Z,17Z)/18:4(6Z,9Z,12Z,15Z)/14:0/22:6(4Z,7Z,10Z,13Z,16Z,19Z)) (SMP0707849)

Organism: Rattus norvegicus
Category: Metabolite Pathway / Metabolic

Summary
Cardiolipin (CL) is an important component of the inner mitochondrial membrane where it constitutes about 20% of the total lipid composition. It is essential for the optimal function of numerous enzymes that are involved in mitochondrial energy metabolism (Wikipedia). Cardiolipin biosynthesis occurs mainly in the mitochondria, but there also exists an alternative synthesis route for CDP-diacylglycerol that takes place in the endoplasmic reticulum. This second route may supplement this pathway. All membrane-localized enzymes are coloured dark green in the image. First, dihydroxyacetone phosphate (or glycerone phosphate) from glycolysis is used by the cytosolic enzyme glycerol-3-phosphate dehydrogenase [NAD(+)] to synthesize sn-glycerol 3-phosphate. Second, the mitochondrial outer membrane enzyme glycerol-3-phosphate acyltransferase esterifies an acyl-group to the sn-1 position of sn-glycerol 3-phosphate to form 1-acyl-sn-glycerol 3-phosphate (lysophosphatidic acid or LPA). Third, the enzyme 1-acyl-sn-glycerol-3-phosphate acyltransferase converts LPA into phosphatidic acid (PA or 1,2-diacyl-sn-glycerol 3-phosphate) by esterifying an acyl-group to the sn-2 position of the glycerol backbone. PA is then transferred to the inner mitochondrial membrane to continue cardiolipin synthesis. Fourth, magnesium-dependent phosphatidate cytidylyltransferase catalyzes the conversion of PA into CDP-diacylglycerol. Fifth, CDP-diacylglycerol--glycerol-3-phosphate 3-phosphatidyltransferase synthesizes phosphatidylglycerophosphate (PGP). Sixth, phosphatidylglycerophosphatase and protein-tyrosine phosphatase dephosphorylates PGP to form phosphatidylglycerol (PG). Last, cardiolipin synthase catalyzes the synthesis of cardiolipin by transferring a phosphatidyl group from a second CDP-diacylglycerol to PG. It requires a divalent metal cation cofactor.

References
PMID 15057822, PMID 22673903, PMID 15489334, PMID 15632090